One subsystem of Path2Models BMID000000142123, a genome-scale metabolic model of Chlamydia trachomatis serovar D (strain D-LC): 21 reactions and 8 genes.
The model assigns no subsystems; reactions are grouped by the KEGG pathway of their KEGG reaction, so a group may be only a fragment of its pathway. Arrows are two-way because the pipeline did not curate directions.

- (6R)-5,10-methylenetetrahydrofolate + H2O + glycine <-> L-serine + (6S)-5,6,7,8-tetrahydrofolate in the intracellular. 5,10-Methylenetetrahydrofolate:glycine hydroxymethyltransferase (EC 2.1.2.1), encoded by CTDLC_0432 or MetaCyc_GJU4_458_MONOMER.
- H(+) + NADH(2-) + dihydrofolate(2-) <-> (6S)-5,6,7,8-tetrahydrofolate + NAD(+) in the intracellular. 5,6,7,8-tetrahydrofolate:NAD+ oxidoreductase (EC 1.5.1.3), encoded by CTDLC_0612.
- H(+) + NADH(2-) + folate <-> dihydrofolate(2-) + NAD(+) in the intracellular. dihydrofolate:NAD+ oxidoreductase (EC 1.5.1.3), encoded by CTDLC_0612.
- H(+) + dihydrofolate(2-) + NADPH <-> NADP(+) + (6S)-5,6,7,8-tetrahydrofolate in the intracellular. 5,6,7,8-tetrahydrofolate:NADP+ oxidoreductase (EC 1.5.1.3), encoded by CTDLC_0612 or MetaCyc_GJU4_645_MONOMER.
- H(+) + NADPH + folate <-> dihydrofolate(2-) + NADP(+) in the intracellular. dihydrofolate:NADP+ oxidoreductase (EC 1.5.1.3), encoded by CTDLC_0612.
- (6R)-5,10-methylenetetrahydrofolate + dUMP <-> dTMP + dihydrofolate(2-) in the intracellular. 5,10-Methylenetetrahydrofolate:dUMP C-methyltransferase (EC 2.1.1.45), encoded by MetaCyc_GJU4_645_MONOMER.
- (6R)-5,10-methylenetetrahydrofolate + NADP(+) <-> (6R)-5,10-methenyltetrahydrofolate + NADPH in the intracellular. 5,10-methylenetetrahydrofolate:NADP+ oxidoreductase (EC 1.5.1.5), encoded by CTDLC_0078 or MetaCyc_GJU4_82_MONOMER.
- H2O + (6R)-5,10-methenyltetrahydrofolate <-> H(+) + 10-formyltetrahydrofolate(2-) in the intracellular. 5,10-Methenyltetrahydrofolate 5-hydrolase (decyclizing) (EC 3.5.4.9, 6.3.4.3), encoded by CTDLC_0078 or MetaCyc_GJU4_82_MONOMER.
- (6S)-5,6,7,8-tetrahydrofolate + N-formylmethionyl-tRNA(fMet) <-> 10-formyltetrahydrofolate(2-) + Met-tRNA(Met) in the intracellular. 10-Formyltetrahydrofolate:L-methionyl-tRNA N-formyltransferase (EC 2.1.2.9), encoded by CTDLC_0530.
- H2O + 10-formyltetrahydrofolate(2-) <-> H(+) + formate + (6S)-5,6,7,8-tetrahydrofolate in the intracellular. 10-Formyltetrahydrofolate amidohydrolase (EC 3.5.1.10), no gene assigned.
- ATP + formate + (6S)-5,6,7,8-tetrahydrofolate <-> 10-formyltetrahydrofolate(2-) + ADP + phosphate in the intracellular. Formate:tetrahydrofolate ligase (ADP-forming) (EC 3.5.4.9, 6.3.4.3), no gene assigned.
- 2 H(+) + 2 NADH(2-) + folate <-> (6S)-5,6,7,8-tetrahydrofolate + 2 NAD(+) in the intracellular. 5,6,7,8-tetrahydrofolate:NAD+ oxidoreductase (EC 1.5.1.3), encoded by CTDLC_0612.
- (6R)-5,10-methylenetetrahydrofolate + NAD(+) <-> NADH(2-) + (6R)-5,10-methenyltetrahydrofolate in the intracellular. 5,10-methylenetetrahydrofolate:NAD+ oxidoreductase (EC 1.5.1.15, 1.5.1.5), encoded by CTDLC_0078 or MetaCyc_GJU4_82_MONOMER.
- H(+) + ATP + 5-Formyltetrahydrofolate <-> H(+) + (6R)-5,10-methenyltetrahydrofolate + ADP + phosphate in the intracellular. 5-Formyltetrahydrofolate cyclo-ligase (ADP-forming) (EC 6.3.3.2), encoded by CTDLC_0649.
- H(+) + NADH(2-) + (6R)-5,10-methylenetetrahydrofolate <-> 5-methyltetrahydrofolate(2-) + NAD(+) in the intracellular. 5-methyltetrahydrofolate:NAD+ oxidoreductase (EC 1.5.1.20), no gene assigned.
- H(+) + 5-methyltetrahydrofolate(2-) + dimethyl sulfide <-> trimethylsulfonium + (6S)-5,6,7,8-tetrahydrofolate in the intracellular. Trimethylsulfonium:tetrahydrofolate N-methyltransferase (EC 2.1.1.19), no gene assigned.
- 2 H(+) + 2 NADPH + folate <-> 2 NADP(+) + (6S)-5,6,7,8-tetrahydrofolate in the intracellular. 5,6,7,8-tetrahydrofolate:NADP+ oxidoreductase (EC 1.5.1.3), encoded by CTDLC_0612.
- D-alanine zwitterion + (6R)-5,10-methylenetetrahydrofolate + H2O <-> 2-methylserine zwitterion + (6S)-5,6,7,8-tetrahydrofolate in the intracellular. 5,10-Methylenetetrahydrofolate:D-alanine 2-hydroxymethyltransferase (EC 2.1.2.7), encoded by CTDLC_0432.
- NH4(+) + dihydrolipoylprotein + (6R)-5,10-methylenetetrahydrofolate <-> (6S)-5,6,7,8-tetrahydrofolate + S(8)-aminomethyldihydrolipoylprotein in the intracellular. S-aminomethyldihydrolipoylprotein:(6S)-tetrahydrofolate aminomethyltransferase (ammonia-forming) (EC 2.1.2.10), encoded by CTDLC_0432.
- L-methionine zwitterion + (6S)-5,6,7,8-tetrahydrofolate <-> homocysteine zwitterion + 5-methyltetrahydrofolate(2-) in the intracellular. 5-Methyltetrahydrofolate:L-homocysteine S-methyltransferase (EC 2.1.1.13, 2.1.1.14), no gene assigned.
- 2 H(+) + 2 reduced ferredoxin + (6R)-5,10-methylenetetrahydrofolate <-> 2 oxidized ferredoxin + 5-methyltetrahydrofolate(2-) in the intracellular. 5-methyltetrahydrofolate:ferredoxin oxidoreductase (EC 1.5.7.1), no gene assigned.

Genes: CTDLC_0432, MetaCyc_GJU4_458_MONOMER, CTDLC_0612, MetaCyc_GJU4_645_MONOMER, CTDLC_0078, MetaCyc_GJU4_82_MONOMER, CTDLC_0649, CTDLC_0530

Subsystem: One carbon pool by folate